# Microbial metabolism in diverse environments - Pseudomonadaceae bacterium T75 (part 1 of 2)
KEGG pathway pbau01120
Organism: Pseudomonadaceae bacterium T75 (Prokaryotes > Bacteria > other Gammaproteobacteria > unclassified Pseudomonadaceae)
Genes are placed on KEGG's reference pathway by orthology. The organism may not use every step.
Class: Pathway map

Benzoate degradation, benzoate => catechol / methylbenzoate => methylcatechol (module M00551, complete in this genome)
Step 1: Benzoate <=> (1R,6S)-1,6-Dihydroxycyclohexa-2,4-diene-1-carboxylate. Benzoate + NADH + H+ + Oxygen <=> (1R,6S)-1,6-Dihydroxycyclohexa-2,4-diene-1-carboxylate + NAD+ (R05621, EC 1.14.12.10). Catalysed by benzoate/toluate 1,2-dioxygenase subunit alpha: benA (OS670_01840); benzoate/toluate 1,2-dioxygenase subunit beta: benB (OS670_01845); benzoate/toluate 1,2-dioxygenase reductase component: benC (OS670_01850).
Step 2: (1R,6S)-1,6-Dihydroxycyclohexa-2,4-diene-1-carboxylate <=> Catechol. (1R,6S)-1,6-Dihydroxycyclohexa-2,4-diene-1-carboxylate + NAD+ <=> Catechol + NADH + CO2 + H+ (R00813, EC 1.3.1.25). Catalysed by dihydroxycyclohexadiene carboxylate dehydrogenase: OS670_01855.
Step 3: New starting compound: Toluate <=> cis-1,2-Dihydroxy-4-methylcyclohexa-3,5-diene-1-carboxylate. Toluate + Oxygen + NADH + H+ <=> cis-1,2-Dihydroxy-4-methylcyclohexa-3,5-diene-1-carboxylate + NAD+ (R05290, EC 1.14.12.-). Catalysed by benzoate/toluate 1,2-dioxygenase subunit alpha: benA; benzoate/toluate 1,2-dioxygenase subunit beta: benB; benzoate/toluate 1,2-dioxygenase reductase component: benC.
Step 4: cis-1,2-Dihydroxy-4-methylcyclohexa-3,5-diene-1-carboxylate <=> 4-Methylcatechol. cis-1,2-Dihydroxy-4-methylcyclohexa-3,5-diene-1-carboxylate + NAD+ <=> 4-Methylcatechol + CO2 + NADH + H+ (R05292, EC 1.3.1.67). Catalysed by dihydroxycyclohexadiene carboxylate dehydrogenase: OS670_01855.
Step 5: New starting compound: o-Toluate <=> 1,2-Dihydroxy-6-methylcyclohexa-3,5-dienecarboxylate. o-Toluate + Oxygen + NADH + H+ <=> 1,2-Dihydroxy-6-methylcyclohexa-3,5-dienecarboxylate + NAD+ (R05428, EC 1.14.12.-). Catalysed by benzoate/toluate 1,2-dioxygenase subunit alpha: benA; benzoate/toluate 1,2-dioxygenase subunit beta: benB; benzoate/toluate 1,2-dioxygenase reductase component: benC.
Step 6: 1,2-Dihydroxy-6-methylcyclohexa-3,5-dienecarboxylate <=> 2,3-Dihydroxytoluene. 1,2-Dihydroxy-6-methylcyclohexa-3,5-dienecarboxylate + NAD+ <=> 2,3-Dihydroxytoluene + NADH + CO2 + H+ (R05314, EC 1.3.1.68). Catalysed by dihydroxycyclohexadiene carboxylate dehydrogenase: OS670_01855.
Step 7: New starting compound: m-Methylbenzoate <=> 1,6-Dihydroxy-5-methylcyclohexa-2,4-dienecarboxylate. m-Methylbenzoate + NADH + Oxygen + H+ <=> 1,6-Dihydroxy-5-methylcyclohexa-2,4-dienecarboxylate + NAD+ (R05665, EC 1.14.12.-). Catalysed by benzoate/toluate 1,2-dioxygenase subunit alpha: benA; benzoate/toluate 1,2-dioxygenase subunit beta: benB; benzoate/toluate 1,2-dioxygenase reductase component: benC.
Step 8: 1,6-Dihydroxy-5-methylcyclohexa-2,4-dienecarboxylate <=> 2,3-Dihydroxytoluene. 1,6-Dihydroxy-5-methylcyclohexa-2,4-dienecarboxylate + NAD+ <=> 2,3-Dihydroxytoluene + CO2 + NADH + H+ (R05309, EC 1.3.1.-). Catalysed by dihydroxycyclohexadiene carboxylate dehydrogenase: OS670_01855.

Methylcitrate cycle (module M00982, complete in this genome)
Step 1: Oxaloacetate + Propanoyl-CoA <=> 2-Methylcitrate. 2-Methylcitrate + CoA <=> Propanoyl-CoA + Oxaloacetate + H2O (R00931, EC 2.3.3.5). Catalysed by 2-methylcitrate synthase: prpC (OS670_03685).
Step 2: 2-Methylcitrate <=> 2-Methyl-trans-aconitate. 2-Methylcitrate <=> 2-Methyl-trans-aconitate + H2O (R11263, EC 4.2.1.117). Catalysed by 2-methylcitrate dehydratase (2-methyl-trans-aconitate forming): acnD (OS670_03680).
Step 3: 2-Methyl-trans-aconitate <=> (Z)-But-2-ene-1,2,3-tricarboxylate (R11264, EC 5.3.3.-). Catalysed by 2-methylaconitate isomerase: prpF (OS670_03675).
Step 4: (Z)-But-2-ene-1,2,3-tricarboxylate <=> (2S,3R)-3-Hydroxybutane-1,2,3-tricarboxylate. (2S,3R)-3-Hydroxybutane-1,2,3-tricarboxylate <=> (Z)-But-2-ene-1,2,3-tricarboxylate + H2O (R04425, EC 4.2.1.99). Catalysed by aconitate hydratase 2 / 2-methylisocitrate dehydratase: acnB (OS670_03630); aconitate hydratase A / 2-methylisocitrate dehydratase: acnA (OS670_04745).
Step 5: (2S,3R)-3-Hydroxybutane-1,2,3-tricarboxylate <=> Succinate. (2S,3R)-3-Hydroxybutane-1,2,3-tricarboxylate <=> Pyruvate + Succinate (R00409, EC 4.1.3.30). Catalysed by isocitrate/methylisocitrate lyase: OS670_04710; methylisocitrate lyase: prpB (OS670_03690).
Step 6: Succinate <=> Fumarate. Quinone + Succinate <=> Hydroquinone + Fumarate (R02164, EC 1.3.5.1). Catalysed by succinate dehydrogenase flavoprotein subunit: sdhA (OS670_05200); succinate dehydrogenase iron-sulfur subunit: OS670_05195, OS670_13800; succinate dehydrogenase cytochrome b subunit: sdhC (OS670_05210); succinate dehydrogenase membrane anchor subunit: sdhD (OS670_05205).
Step 7: Fumarate <=> (S)-Malate. (S)-Malate <=> Fumarate + H2O (R01082, EC 4.2.1.2). Catalysed by fumarate hydratase, class I: OS670_08020; fumarate hydratase, class II: OS670_05830.
Step 8: (S)-Malate <=> Oxaloacetate. (S)-Malate + Quinone <=> Oxaloacetate + Hydroquinone (R00361, EC 1.1.5.4). Catalysed by malate dehydrogenase (quinone): OS670_09070, mqo (OS670_17485).

Ectoine biosynthesis, aspartate => ectoine (module M00033, complete in this genome)
Step 1: L-Aspartate <=> 4-Phospho-L-aspartate. ATP + L-Aspartate <=> ADP + 4-Phospho-L-aspartate (R00480, EC 2.7.2.4). Catalysed by aspartate kinase: OS670_06120, OS670_11375.
Step 2: 4-Phospho-L-aspartate <=> L-Aspartate 4-semialdehyde. L-Aspartate 4-semialdehyde + Orthophosphate + NADP+ <=> 4-Phospho-L-aspartate + NADPH + H+ (R02291, EC 1.2.1.11). Catalysed by aspartate-semialdehyde dehydrogenase: asd (OS670_05385).
Step 3: L-Aspartate 4-semialdehyde <=> L-2,4-Diaminobutanoate. L-Glutamate + L-Aspartate 4-semialdehyde <=> 2-Oxoglutarate + L-2,4-Diaminobutanoate (R06977, EC 2.6.1.76). Catalysed by diaminobutyrate-2-oxoglutarate transaminase: ectB (OS670_11360).
Step 4: L-2,4-Diaminobutanoate <=> N(gamma)-Acetyldiaminobutyrate. L-2,4-Diaminobutanoate + Acetyl-CoA <=> N(gamma)-Acetyldiaminobutyrate + CoA (R06978, EC 2.3.1.178). Catalysed by L-2,4-diaminobutyric acid acetyltransferase: ectA (OS670_11355).
Step 5: N(gamma)-Acetyldiaminobutyrate <=> Ectoine. N(gamma)-Acetyldiaminobutyrate <=> H2O + Ectoine (R06979, EC 4.2.1.108). Catalysed by L-ectoine synthase: OS670_11365.

Pentose phosphate pathway, non-oxidative phase, fructose-6P => ribose-5P (module M00007, complete in this genome)
Step 1: D-Fructose 6-phosphate + D-Glyceraldehyde 3-phosphate <=> D-Erythrose 4-phosphate + D-Xylulose 5-phosphate (R01067, EC 2.2.1.1). Catalysed by transketolase: tkt (OS670_10790).
Step 2: D-Erythrose 4-phosphate + D-Fructose 6-phosphate <=> Sedoheptulose 7-phosphate + D-Glyceraldehyde 3-phosphate. Sedoheptulose 7-phosphate + D-Glyceraldehyde 3-phosphate <=> D-Erythrose 4-phosphate + D-Fructose 6-phosphate (R08575, EC 2.2.1.2). Catalysed by transaldolase: tal (OS670_01130).
Step 3: Sedoheptulose 7-phosphate + D-Glyceraldehyde 3-phosphate <=> D-Ribose 5-phosphate + D-Xylulose 5-phosphate (R01641, EC 2.2.1.1). Catalysed by transketolase: tkt.
Step 4: D-Xylulose 5-phosphate <=> D-Ribulose 5-phosphate. D-Ribulose 5-phosphate <=> D-Xylulose 5-phosphate (R01529, EC 5.1.3.1). Catalysed by ribulose-phosphate 3-epimerase: rpe (OS670_09245).
Step 5: D-Ribulose 5-phosphate <=> D-Ribose 5-phosphate. D-Ribose 5-phosphate <=> D-Ribulose 5-phosphate (R01056, EC 5.3.1.6). Catalysed by ribose 5-phosphate isomerase A: rpiA (OS670_14565).

Denitrification, nitrate => nitrogen (module M00529, complete in this genome)
Step 1: Nitrate <=> Nitrite. Nitrite + Acceptor + H2O <=> Nitrate + Reduced acceptor (R00798, EC 1.7.99.-). Catalysed by nitrate reductase / nitrite oxidoreductase, alpha subunit: OS670_03460; nitrate reductase / nitrite oxidoreductase, beta subunit: narH (OS670_03455); assimilatory nitrate reductase catalytic subunit: OS670_01030; nitrate reductase gamma subunit: narI (OS670_03445); nitrate reductase (cytochrome): napA (OS670_06235); nitrate reductase (cytochrome), electron transfer subunit: OS670_06240.
  Alternative to step 1: Nitrate => Nitrite. 2 Ferrocytochrome + Nitrate <=> 2 Ferricytochrome + Nitrite + H2O (R03071, EC 1.9.6.1). Catalysed by nitrate reductase (cytochrome): napA.
Step 2: Nitrite <=> Nitric oxide. Nitric oxide + H2O + Ferricytochrome c <=> Nitrite + Ferrocytochrome c + H+ (R00783, EC 1.7.2.1). Catalysed by nitrite reductase (NO-forming): nirK (OS670_01620); nitrite reductase (NO-forming) / hydroxylamine reductase: OS670_09355. Alternatively: Nitric oxide + H2O + Oxidized azurin <=> Nitrite + Reduced azurin + H+ (R00785, EC 1.7.2.1). Catalysed by nitrite reductase (NO-forming): nirK; nitrite reductase (NO-forming) / hydroxylamine reductase: OS670_09355.
Step 3: Nitric oxide <=> Nitrous oxide. 2 Nitric oxide + 2 Ferrocytochrome c + 2 H+ <=> Nitrous oxide + 2 Ferricytochrome c + H2O (R00294, EC 1.7.2.5). Catalysed by nitric oxide reductase subunit C: OS670_09335, OS670_15845; nitric oxide reductase subunit B: OS670_09330, OS670_15840.
Step 4: Nitrous oxide <=> Nitrogen. Nitrogen + 2 Ferricytochrome c + H2O <=> Nitrous oxide + 2 Ferrocytochrome c + 2 H+ (R02804, EC 1.7.2.4). Catalysed by nitrous-oxide reductase: nosZ (OS670_09485).

Entner-Doudoroff pathway, glucose-6P => glyceraldehyde-3P + pyruvate (module M00008, complete in this genome)
Step 1: beta-D-Glucose 6-phosphate <=> D-Glucono-1,5-lactone 6-phosphate. beta-D-Glucose 6-phosphate + NADP+ <=> D-Glucono-1,5-lactone 6-phosphate + NADPH + H+ (R02736, EC 1.1.1.363, 1.1.1.49). Catalysed by glucose-6-phosphate 1-dehydrogenase: zwf (OS670_04905), zwf (OS670_11350).
Step 2: D-Glucono-1,5-lactone 6-phosphate <=> 6-Phospho-D-gluconate. D-Glucono-1,5-lactone 6-phosphate + H2O <=> 6-Phospho-D-gluconate (R02035, EC 3.1.1.31). Catalysed by 6-phosphogluconolactonase: pgl (OS670_04900); 6-phosphogluconolactonase: OS670_11535.
Step 3: 6-Phospho-D-gluconate <=> 2-Dehydro-3-deoxy-6-phospho-D-gluconate. 6-Phospho-D-gluconate <=> 2-Dehydro-3-deoxy-6-phospho-D-gluconate + H2O (R02036, EC 4.2.1.12). Catalysed by phosphogluconate dehydratase: edd (OS670_04960).
Step 4: 2-Dehydro-3-deoxy-6-phospho-D-gluconate <=> D-Glyceraldehyde 3-phosphate + Pyruvate (R05605, EC 4.1.2.14). Catalysed by 2-dehydro-3-deoxyphosphogluconate aldolase / (4S)-4-hydroxy-2-oxoglutarate aldolase: OS670_04895.

Assimilatory sulfate reduction, sulfate => H2S (module M00176, complete in this genome)
Step 1: Sulfate <=> Adenylyl sulfate. ATP + Sulfate <=> Diphosphate + Adenylyl sulfate (R00529, EC 2.7.7.4). Catalysed by bifunctional enzyme CysN/CysC: cysN (OS670_08660); sulfate adenylyltransferase subunit 2: cysD (OS670_08665).
Step 2: Adenylyl sulfate <=> 3'-Phosphoadenylyl sulfate. ATP + Adenylyl sulfate <=> ADP + 3'-Phosphoadenylyl sulfate (R00509, EC 2.7.1.25). Catalysed by bifunctional enzyme CysN/CysC: cysN.
Step 3: 3'-Phosphoadenylyl sulfate <=> Sulfite. Thioredoxin + 3'-Phosphoadenylyl sulfate <=> Thioredoxin disulfide + Sulfite + Adenosine 3',5'-bisphosphate (R02021, EC 1.8.4.8). Catalysed by phosphoadenosine phosphosulfate reductase: OS670_04165.
Step 4: Sulfite <=> Hydrogen sulfide. Hydrogen sulfide + 3 NADP+ + 3 H2O <=> Sulfite + 3 NADPH + 3 H+ (R00858, EC 1.8.1.2). Catalysed by sulfite reductase (NADPH) flavoprotein alpha-component: OS670_08925; sulfite reductase (NADPH) hemoprotein beta-component: OS670_01895.

Dissimilatory nitrate reduction, nitrate => ammonia (module M00530, complete in this genome)
Step 1: Nitrate => Nitrite. Reaction R00798 (OS670_03460, narH, OS670_01030, narI, napA, OS670_06240), as in step 1 of module M00529. Alternatively: Nitrate + Hydroquinone <=> Nitrite + Quinone + H2O (R09497, EC 1.7.5.1). Catalysed by nitrate reductase / nitrite oxidoreductase, alpha subunit: OS670_03460; nitrate reductase / nitrite oxidoreductase, beta subunit: narH; nitrate reductase gamma subunit: narI. Alternatively: Reaction R03071 (napA), as in the alternative to step 1 of module M00529.
Step 2: Nitrite <=> Ammonia. Ammonia + 3 NAD+ + 2 H2O <=> Nitrite + 3 NADH + 3 H+ (R00787, EC 1.7.1.15). Catalysed by nitrite reductase (NADH) large subunit: nirB (OS670_18375); nitrite reductase (NADH) small subunit: nirD (OS670_18380).

Phosphate acetyltransferase-acetate kinase pathway, acetyl-CoA => acetate (module M00579, complete in this genome)
Step 1: Acetyl-CoA <=> Acetyl phosphate. Acetyl-CoA + Orthophosphate <=> CoA + Acetyl phosphate (R00230, EC 2.3.1.8). Catalysed by phosphate acetyltransferase: pta (OS670_17580).
Step 2: Acetyl phosphate <=> Acetate. ATP + Acetate <=> ADP + Acetyl phosphate (R00315, EC 2.7.2.1). Catalysed by acetate kinase: OS670_17585.

Reductive pentose phosphate cycle (Calvin cycle) (module M00165, partly present)
Step 1: CO2 + D-Ribulose 1,5-bisphosphate <=> 3-Phospho-D-glycerate. Reaction R00024. No gene is listed for this step.
Step 2: 3-Phospho-D-glycerate <=> 3-Phospho-D-glyceroyl phosphate. ATP + 3-Phospho-D-glycerate <=> ADP + 3-Phospho-D-glyceroyl phosphate (R01512, EC 2.7.2.3). Catalysed by phosphoglycerate kinase: OS670_10780.
Step 3: 3-Phospho-D-glyceroyl phosphate <=> D-Glyceraldehyde 3-phosphate. D-Glyceraldehyde 3-phosphate + Orthophosphate + NAD+ <=> 3-Phospho-D-glyceroyl phosphate + NADH + H+ (R01061, EC 1.2.1.12). Catalysed by glyceraldehyde 3-phosphate dehydrogenase (phosphorylating): gap (OS670_04965), gap (OS670_10240), OS670_19245.
Step 4: D-Glyceraldehyde 3-phosphate <=> Glycerone phosphate (R01015, EC 5.3.1.1). Catalysed by triosephosphate isomerase (TIM): tpiA (OS670_17305).
Step 5: D-Glyceraldehyde 3-phosphate + Glycerone phosphate <=> D-Fructose 1,6-bisphosphate. D-Fructose 1,6-bisphosphate <=> Glycerone phosphate + D-Glyceraldehyde 3-phosphate (R01068, EC 4.1.2.13). Catalysed by fructose-bisphosphate aldolase, class II: fba (OS670_10765).
Step 6: D-Fructose 1,6-bisphosphate <=> D-Fructose 6-phosphate. D-Fructose 1,6-bisphosphate + H2O <=> D-Fructose 6-phosphate + Orthophosphate (R00762, EC 3.1.3.11). Catalysed by fructose-1,6-bisphosphatase I: OS670_14230.
Step 7: D-Fructose 6-phosphate + D-Glyceraldehyde 3-phosphate <=> D-Erythrose 4-phosphate + D-Xylulose 5-phosphate. Reaction R01067 (tkt), as in step 1 of module M00007.
Step 8: D-Erythrose 4-phosphate + Glycerone phosphate <=> Sedoheptulose 1,7-bisphosphate. Sedoheptulose 1,7-bisphosphate <=> Glycerone phosphate + D-Erythrose 4-phosphate (R01829, EC 4.1.2.13). Catalysed by fructose-bisphosphate aldolase, class II: fba.
Step 9: From the product of step 7: D-Erythrose 4-phosphate + D-Fructose 6-phosphate <=> Sedoheptulose 7-phosphate + D-Glyceraldehyde 3-phosphate. Reaction R08575 (tal), as in step 2 of module M00007.
Step 10: From the product of step 8: Sedoheptulose 1,7-bisphosphate <=> Sedoheptulose 7-phosphate. Reaction R01845. No gene is listed for this step.
Step 11: Sedoheptulose 7-phosphate + D-Glyceraldehyde 3-phosphate <=> D-Ribose 5-phosphate + D-Xylulose 5-phosphate. Reaction R01641 (tkt), as in step 3 of module M00007.
Step 12: D-Ribose 5-phosphate <=> D-Ribulose 5-phosphate. Reaction R01056 (rpiA), as in step 5 of module M00007.
Step 13: From the product of step 11: D-Xylulose 5-phosphate <=> D-Ribulose 5-phosphate. Reaction R01529 (rpe), as in step 4 of module M00007.
Step 14: D-Ribulose 5-phosphate <=> D-Ribulose 1,5-bisphosphate. Reaction R01523. No gene is listed for this step.

Pentose phosphate pathway (Pentose phosphate cycle) (module M00004, partly present)
Step 1: beta-D-Glucose 6-phosphate <=> D-Glucono-1,5-lactone 6-phosphate. Reaction R02736 (zwf), as in step 1 of module M00008. Alternatively: beta-D-Glucose 6-phosphate + NAD+ <=> D-Glucono-1,5-lactone 6-phosphate + NADH + H+ (R10907, EC 1.1.1.363). Catalysed by glucose-6-phosphate 1-dehydrogenase: zwf.
Step 2: D-Glucono-1,5-lactone 6-phosphate <=> 6-Phospho-D-gluconate. Reaction R02035 (pgl, OS670_11535), as in step 2 of module M00008.
Step 3: 6-Phospho-D-gluconate <=> D-Ribulose 5-phosphate. Reaction R01528 or R10221. No gene is listed for this step.
Step 4: D-Ribulose 5-phosphate <=> D-Xylulose 5-phosphate. Reaction R01529 (rpe), as in step 4 of module M00007.
Step 5: From the product of step 3: D-Ribulose 5-phosphate <=> D-Ribose 5-phosphate. Reaction R01056 (rpiA), as in step 5 of module M00007.
Step 6: D-Ribose 5-phosphate + D-Xylulose 5-phosphate <=> Sedoheptulose 7-phosphate + D-Glyceraldehyde 3-phosphate. Reaction R01641 (tkt), as in step 3 of module M00007.
Step 7: Sedoheptulose 7-phosphate + D-Glyceraldehyde 3-phosphate <=> D-Erythrose 4-phosphate + D-Fructose 6-phosphate. Reaction R08575 (tal), as in step 2 of module M00007.
Step 8: D-Erythrose 4-phosphate + D-Xylulose 5-phosphate <=> D-Fructose 6-phosphate + D-Glyceraldehyde 3-phosphate. Reaction R01067 (tkt), as in step 1 of module M00007.
Step 9: D-Fructose 6-phosphate <=> alpha-D-Glucose 6-phosphate. alpha-D-Glucose 6-phosphate <=> D-Fructose 6-phosphate (R13199, EC 5.3.1.9). Catalysed by glucose-6-phosphate isomerase: pgi (OS670_17385).
Step 10: alpha-D-Glucose 6-phosphate <=> beta-D-Glucose 6-phosphate (R02739, EC 5.1.3.15, 5.3.1.9). Catalysed by glucose-6-phosphate 1-epimerase: OS670_11255; glucose-6-phosphate isomerase: pgi.

Reductive citrate cycle (Arnon-Buchanan cycle) (module M00173, partly present)
Step 1: Acetyl-CoA <=> Pyruvate. Reaction R01196 or R10866. No gene is listed for this step.
Step 2: Pyruvate <=> Phosphoenolpyruvate. ATP + Pyruvate + H2O <=> AMP + Phosphoenolpyruvate + Orthophosphate (R00199, EC 2.7.9.2). Catalysed by pyruvate, water dikinase: ppsA (OS670_03665).
Step 3: Phosphoenolpyruvate <=> Oxaloacetate. Orthophosphate + Oxaloacetate <=> H2O + Phosphoenolpyruvate + CO2 (R00345, EC 4.1.1.31). Catalysed by phosphoenolpyruvate carboxylase: ppc (OS670_19835).
  Alternative to steps 2-3: Pyruvate <=> Oxaloacetate. ATP + Pyruvate + HCO3- <=> ADP + Orthophosphate + Oxaloacetate (R00344, EC 6.4.1.1). Catalysed by pyruvate carboxylase subunit A: OS670_11330; pyruvate carboxylase subunit B: oadA (OS670_11325).
Step 4: Oxaloacetate <=> (S)-Malate. Reaction R00342. No gene is listed for this step.
Step 5: (S)-Malate <=> Fumarate. Reaction R01082 (OS670_08020, OS670_05830), as in step 7 of module M00982.
Step 6: Fumarate <=> Succinate. Reaction R02164 (sdhA, OS670_05195, OS670_13800, sdhC, sdhD), as in step 6 of module M00982.
Step 7: Succinate <=> Succinyl-CoA. ATP + Succinate + CoA <=> ADP + Orthophosphate + Succinyl-CoA (R00405, EC 6.2.1.5). Catalysed by succinyl-CoA synthetase alpha subunit: sucD (OS670_05170); succinyl-CoA synthetase beta subunit: sucC (OS670_05175).
Step 8: Succinyl-CoA <=> 2-Oxoglutarate. Reaction R01197. No gene is listed for this step.
Step 9: 2-Oxoglutarate <=> Isocitrate. Isocitrate + NADP+ <=> 2-Oxoglutarate + CO2 + NADPH + H+ (R00267, EC 1.1.1.42). Catalysed by isocitrate dehydrogenase: icd (OS670_04660), OS670_04665.
Step 10: Isocitrate <=> cis-Aconitate. Isocitrate <=> cis-Aconitate + H2O (R01900, EC 4.2.1.3). Catalysed by aconitate hydratase 2 / 2-methylisocitrate dehydratase: acnB; aconitate hydratase A / 2-methylisocitrate dehydratase: acnA.
Step 11: cis-Aconitate <=> Citrate. Citrate <=> cis-Aconitate + H2O (R01325, EC 4.2.1.3). Catalysed by aconitate hydratase 2 / 2-methylisocitrate dehydratase: acnB; aconitate hydratase A / 2-methylisocitrate dehydratase: acnA.
Step 12: Citrate <=> (3S)-Citryl-CoA. Reaction R01322. No gene is listed for this step.
Step 13: (3S)-Citryl-CoA <=> Oxaloacetate + Acetyl-CoA. Reaction R00354. No gene is listed for this step.

Lysine degradation, bacteria, L-lysine => glutarate => succinate/acetyl-CoA (module M00957, partly present)
Step 1: L-Lysine <=> 5-Aminopentanamide. Reaction R00449. No gene is listed for this step.
Step 2: 5-Aminopentanamide <=> 5-Aminopentanoate. Reaction R02273. No gene is listed for this step.
Step 3: 5-Aminopentanoate <=> 5-Oxopentanoate. 5-Aminopentanoate + 2-Oxoglutarate <=> 5-Oxopentanoate + L-Glutamate (R02274, EC 2.6.1.48). Catalysed by 5-aminovalerate/4-aminobutyrate aminotransferase: gabT (OS670_09250).
Step 4: 5-Oxopentanoate <=> Glutarate. 5-Oxopentanoate + NAD+ + H2O <=> Glutarate + NADH + H+ (R02401, EC 1.2.1.20). Catalysed by succinate-semialdehyde dehydrogenase / glutarate-semialdehyde dehydrogenase: gabD (OS670_13455).
Step 5: Glutarate + 2-Oxoglutarate <=> (S)-2-Hydroxyglutarate + Succinate. Reaction R12216. No gene is listed for this step.
Step 6: (S)-2-Hydroxyglutarate <=> 2-Oxoglutarate. Reaction R12217. No gene is listed for this step.
Step 7: From the product of step 4: Glutarate <=> Glutaryl-CoA. Glutarate + Succinyl-CoA <=> Glutaryl-CoA + Succinate (R13035, EC 2.8.3.-). Catalysed by glutaryl-CoA transferase: OS670_14770.
Step 8: Glutaryl-CoA <=> Crotonoyl-CoA. Glutaryl-CoA + Electron-transferring flavoprotein <=> Crotonoyl-CoA + Reduced electron-transferring flavoprotein + CO2 (R02488, EC 1.3.8.6). Catalysed by glutaryl-CoA dehydrogenase: OS670_14765.
Step 9: Crotonoyl-CoA <=> (S)-3-Hydroxybutanoyl-CoA. (S)-3-Hydroxybutanoyl-CoA <=> Crotonoyl-CoA + H2O (R03026, EC 4.2.1.17). Catalysed by 3-hydroxyacyl-CoA dehydrogenase / enoyl-CoA hydratase / 3-hydroxybutyryl-CoA epimerase / enoyl-CoA isomerase: fadB (OS670_05625).
Step 10: (S)-3-Hydroxybutanoyl-CoA <=> Acetoacetyl-CoA. (S)-3-Hydroxybutanoyl-CoA + NAD+ <=> Acetoacetyl-CoA + NADH + H+ (R01975, EC 1.1.1.35). Catalysed by 3-hydroxyacyl-CoA dehydrogenase / enoyl-CoA hydratase / 3-hydroxybutyryl-CoA epimerase / enoyl-CoA isomerase: fadB; 3-hydroxyacyl-CoA dehydrogenase: OS670_13460.
Step 11: Acetoacetyl-CoA <=> Acetyl-CoA. 2 Acetyl-CoA <=> CoA + Acetoacetyl-CoA (R00238, EC 2.3.1.16, 2.3.1.9). Catalysed by acetyl-CoA C-acetyltransferase: OS670_03060, OS670_12880; acetyl-CoA acyltransferase: fadA (OS670_05620), OS670_05835.

Formaldehyde assimilation, serine pathway (module M00346, partly present)
Step 1: Glycine <=> L-Serine. 5,10-Methylenetetrahydrofolate + Glycine + H2O <=> Tetrahydrofolate + L-Serine (R00945, EC 2.1.2.1). Catalysed by glycine hydroxymethyltransferase: OS670_05030, OS670_15795.
Step 2: L-Serine <=> Hydroxypyruvate. Reaction R00588. No gene is listed for this step.
Step 3: Hydroxypyruvate <=> D-Glycerate. D-Glycerate + NAD+ <=> Hydroxypyruvate + NADH + H+ (R01388, EC 1.1.1.29). Catalysed by glycerate dehydrogenase: OS670_17545.
Step 4: D-Glycerate <=> 2-Phospho-D-glycerate. D-Glycerate + ATP <=> 2-Phospho-D-glycerate + ADP (R08572, EC 2.7.1.165). Catalysed by glycerate 2-kinase: OS670_18135.
Step 5: 2-Phospho-D-glycerate <=> Phosphoenolpyruvate. 2-Phospho-D-glycerate <=> Phosphoenolpyruvate + H2O (R00658, EC 4.2.1.11). Catalysed by enolase 1/2/3: eno (OS670_18640).
Step 6: Phosphoenolpyruvate <=> Oxaloacetate. Reaction R00345 (ppc), as in step 3 of module M00173.
Step 7: Oxaloacetate <=> (S)-Malate. Reaction R00342. No gene is listed for this step.
Step 8: (S)-Malate <=> L-Malyl-CoA. Reaction R01256. No gene is listed for this step.
Step 9: L-Malyl-CoA <=> Glyoxylate. Reaction R00473. No gene is listed for this step.
Step 10: Glyoxylate <=> Glycine. Reaction R00588. No gene is listed for this step.

Catechol ortho-cleavage, catechol => 3-oxoadipate (module M00568, partly present)
Step 1: Catechol <=> cis,cis-Muconate. Catechol + Oxygen <=> cis,cis-Muconate (R00817, EC 1.13.11.1). Catalysed by catechol 1,2-dioxygenase: catA (OS670_01875).
Step 2: cis,cis-Muconate <=> (S)-5-Oxo-2,5-dihydrofuran-2-acetate (R06989, EC 5.5.1.1). Catalysed by muconate cycloisomerase: OS670_01865.
Step 3: (S)-5-Oxo-2,5-dihydrofuran-2-acetate <=> 2-Oxo-2,3-dihydrofuran-5-acetate. Reaction R06990. No gene is listed for this step.
Step 4: 2-Oxo-2,3-dihydrofuran-5-acetate <=> 3-Oxoadipate. 2-Oxo-2,3-dihydrofuran-5-acetate + H2O <=> 3-Oxoadipate (R02991, EC 3.1.1.24). Catalysed by 3-oxoadipate enol-lactonase: pcaD (OS670_04525).

Dimethylsulfoniopropionate (DMSP) degradation, cleavage pathway, DMSP => acetyl-CoA (module M00991, partly present)
Step 1: S,S-Dimethyl-beta-propiothetin <=> Dimethyl sulfide + 3-Hydroxypropanoate. Reaction R13452. No gene is listed for this step.
Step 2: 3-Hydroxypropanoate <=> 3-Oxopropanoate (R13457). Catalysed by 3-hydroxypropionate dehydrogenase: OS670_10230.
Step 3: 3-Oxopropanoate <=> Acetyl-CoA. 3-Oxopropanoate + CoA + NAD+ <=> Acetyl-CoA + CO2 + NADH + H+ (R00705, EC 1.2.1.18, 1.2.1.27). Catalysed by malonate-semialdehyde dehydrogenase (acetylating) / methylmalonate-semialdehyde dehydrogenase: OS670_03035, OS670_10225. Alternatively: 3-Oxopropanoate + CoA + NADP+ <=> Acetyl-CoA + CO2 + NADPH + H+ (R00706, EC 1.2.1.18). Catalysed by malonate-semialdehyde dehydrogenase (acetylating) / methylmalonate-semialdehyde dehydrogenase: OS670_03035, OS670_10225.

Further reactions
  Acetyl-CoA <=> Malonyl-CoA. ATP + Acetyl-CoA + HCO3- <=> ADP + Orthophosphate + Malonyl-CoA (R00742, EC 6.4.1.2). Catalysed by acetyl-CoA carboxylase, biotin carboxylase subunit: accC (OS670_08160); acetyl-CoA carboxylase carboxyl transferase subunit alpha: OS670_18620; acetyl-CoA carboxylase carboxyl transferase subunit beta: accD (OS670_05365); acetyl-CoA carboxylase biotin carboxyl carrier protein: accB (OS670_08155).
  3-Hydroxypropionyl-CoA <=> Propenoyl-CoA. 3-Hydroxypropionyl-CoA <=> Propenoyl-CoA + H2O (R03045, EC 4.2.1.17). Catalysed by 3-hydroxyacyl-CoA dehydrogenase / enoyl-CoA hydratase / 3-hydroxybutyryl-CoA epimerase / enoyl-CoA isomerase: fadB.
  Propenoyl-CoA <=> Propanoyl-CoA. Propanoyl-CoA + NADP+ <=> Propenoyl-CoA + NADPH + H+ (R00919, EC 1.3.1.-). Catalysed by acrylyl-CoA reductase (NADPH): OS670_01565, OS670_03285.
  (R)-3-Hydroxybutanoyl-CoA <=> Crotonoyl-CoA. (R)-3-Hydroxybutanoyl-CoA <=> Crotonoyl-CoA + H2O (R03027, EC 4.2.1.55). Catalysed by 3-hydroxybutyryl-CoA dehydratase: OS670_07335.
  Oxaloacetate + Acetyl-CoA <=> Citrate. Citrate + CoA <=> Acetyl-CoA + H2O + Oxaloacetate (R00351, EC 2.3.3.1, 2.3.3.5). Catalysed by citrate synthase: gltA (OS670_05215); 2-methylcitrate synthase: prpC.
  Isocitrate <=> Oxalosuccinate. Isocitrate + NADP+ <=> Oxalosuccinate + NADPH + H+ (R01899, EC 1.1.1.42). Catalysed by isocitrate dehydrogenase: icd, OS670_04665.
  Oxalosuccinate <=> 2-Oxoglutarate. Oxalosuccinate <=> 2-Oxoglutarate + CO2 (R00268, EC 1.1.1.42). Catalysed by isocitrate dehydrogenase: icd, OS670_04665.
  2-Oxoglutarate <=> L-Glutamate. L-Glutamate + NADP+ + H2O <=> 2-Oxoglutarate + Ammonia + NADPH + H+ (R00248, EC 1.4.1.13, 1.4.1.4). Catalysed by glutamate dehydrogenase (NADP+): gdhA (OS670_15775); glutamate synthase (NADPH) large chain: gltB (OS670_09900); glutamate synthase (NADPH) small chain: OS670_09895.
  L-Lysine <=> D-Lysine (R00460, EC 5.1.1.10). Catalysed by amino-acid racemase: OS670_16345.
  5-Carboxy-2-pentenoyl-CoA <=> (3S)-3-Hydroxyadipyl-CoA. 5-Carboxy-2-pentenoyl-CoA + H2O <=> (3S)-3-Hydroxyadipyl-CoA (R06942, EC 4.2.1.17). Catalysed by 3-hydroxyacyl-CoA dehydrogenase / enoyl-CoA hydratase / 3-hydroxybutyryl-CoA epimerase / enoyl-CoA isomerase: fadB.
  (3S)-3-Hydroxyadipyl-CoA <=> 3-Oxoadipyl-CoA. (3S)-3-Hydroxyadipyl-CoA + NAD+ <=> 3-Oxoadipyl-CoA + NADH + H+ (R06941, EC 1.1.1.35). Catalysed by 3-hydroxyacyl-CoA dehydrogenase / enoyl-CoA hydratase / 3-hydroxybutyryl-CoA epimerase / enoyl-CoA isomerase: fadB.
  3-Oxoadipyl-CoA <=> Succinyl-CoA. Succinyl-CoA + Acetyl-CoA <=> CoA + 3-Oxoadipyl-CoA (R00829, EC 2.3.1.16, 2.3.1.174). Catalysed by acetyl-CoA acyltransferase: fadA, OS670_05835; 3-oxoadipyl-CoA thiolase: pcaF (OS670_04530).
  Acetate <=> Acetyl-CoA. ATP + Acetate + CoA <=> AMP + Diphosphate + Acetyl-CoA (R00235, EC 6.2.1.1). Catalysed by acetyl-CoA synthetase: acs (OS670_05700).
  10-Formyltetrahydrofolate <=> 5,10-Methenyltetrahydrofolate. 5,10-Methenyltetrahydrofolate + H2O <=> 10-Formyltetrahydrofolate + H+ (R01655, EC 3.5.4.9). Catalysed by methylenetetrahydrofolate dehydrogenase (NADP+) / methenyltetrahydrofolate cyclohydrolase: folD (OS670_03555).
  5,10-Methenyltetrahydrofolate <=> 5,10-Methylenetetrahydrofolate. 5,10-Methylenetetrahydrofolate + NADP+ <=> 5,10-Methenyltetrahydrofolate + NADPH (R01220, EC 1.5.1.5). Catalysed by methylenetetrahydrofolate dehydrogenase (NADP+) / methenyltetrahydrofolate cyclohydrolase: folD.
  5,10-Methylenetetrahydrofolate <=> 5-Methyltetrahydrofolate. 5-Methyltetrahydrofolate + NAD+ <=> 5,10-Methylenetetrahydrofolate + NADH + H+ (R07168, EC 1.5.1.54). Catalysed by methylenetetrahydrofolate reductase (NADH): metF (OS670_10870).
  D-Galactonate <=> 2-Dehydro-3-deoxy-D-galactonate. D-Galactonate <=> 2-Dehydro-3-deoxy-D-galactonate + H2O (R03033, EC 4.2.1.6). Catalysed by galactonate dehydratase: dgoD (OS670_04445).
  Oxaloacetate <=> Phosphoenolpyruvate. ATP + Oxaloacetate <=> ADP + Phosphoenolpyruvate + CO2 (R00341, EC 4.1.1.49). Catalysed by phosphoenolpyruvate carboxykinase (ATP): OS670_13765.
  (S)-Malate <=> Pyruvate + CO2. (S)-Malate + NADP+ <=> Pyruvate + CO2 + NADPH + H+ (R00216, EC 1.1.1.40). Catalysed by malate dehydrogenase (oxaloacetate-decarboxylating)(NADP+): OS670_09950.
  3-(Methylthio)propanoyl-CoA <=> 3-(Methylthio)acryloyl-CoA. 3-(Methylthio)propanoyl-CoA + Acceptor <=> 3-(Methylthio)acryloyl-CoA + Reduced acceptor (R11130, EC 1.3.99.41). Catalysed by 3-(methylsulfanyl)propanoyl-CoA dehydrogenase: OS670_13825, OS670_15120, OS670_15130.
  Thiosulfate <=> Tetrathionate. 2 Thiosulfate + 2 Ferricytochrome c <=> Tetrathionate + 2 Ferrocytochrome c (R00029, EC 1.8.2.2). Catalysed by thiosulfate dehydrogenase: OS670_02120.
  Thiosulfate <=> Sulfate. Thiosulfate + 5 H2O + 8 Ferricytochrome c <=> 2 Sulfate + 8 Ferrocytochrome c + 10 H+ (R10151). Catalysed by sulfur-oxidizing protein SoxY: OS670_02450.
  Acetaldehyde <=> Acetate. Acetaldehyde + NAD+ + H2O <=> Acetate + NADH + H+ (R00710, EC 1.2.1.3). Catalysed by alcohol / (R,R)-butanediol / aldehyde dehydrogenase: OS670_14895.
  Acetaldehyde <=> Acetate. Acetaldehyde + NADP+ + H2O <=> Acetate + NADPH + H+ (R00711, EC 1.2.1.-). Catalysed by aldehyde dehydrogenase: OS670_03775, OS670_05670, OS670_16610.
  Glycolate <=> Glyoxylate. Glycolate + Oxygen <=> Glyoxylate + Hydrogen peroxide (R00475, EC 1.1.3.15). Catalysed by glycolate dehydrogenase FAD-linked subunit: glcD (OS670_14710); glycolate dehydrogenase FAD-binding subunit: glcE (OS670_14715); glycolate dehydrogenase iron-sulfur subunit: glcF (OS670_14720).
  Glycolate <=> Glyoxylate. Glycolate + Acceptor <=> Glyoxylate + Reduced acceptor (R00476, EC 1.1.99.14). Catalysed by glycolate dehydrogenase FAD-linked subunit: glcD; glycolate dehydrogenase FAD-binding subunit: glcE; glycolate dehydrogenase iron-sulfur subunit: glcF.
  Glycolate <=> Glyoxylate. Glycolate + NAD+ <=> Glyoxylate + NADH + H+ (R00717, EC 1.1.1.29). Catalysed by glycerate dehydrogenase: OS670_17545.
  Succinate <=> Succinyl-CoA. Succinyl-CoA + Acetate <=> Acetyl-CoA + Succinate (R10343, EC 2.8.3.18). Catalysed by succinyl-CoA:acetate CoA-transferase: OS670_00015.
